Methylglyoxal metabolism in Saccharomyces cerevisiae S288C
Subsystem of tarmod (hongzhonglu/AlphaGEM), a genome-scale metabolic model of Saccharomyces cerevisiae S288C. It holds 6 reactions.

1. Putative aryl-alcohol dehydrogenase AAD3 (EC 1.1.1.-) (r_4175)
   NAD + 3-chlorobenzyl alcohol <=> H+ + NADH + 3-chlorobenzaldehyde  (cytosol)
   Genes: unknown gene
   Note: added after new annotation (PR #142)

2. Putative aryl-alcohol dehydrogenase AAD3 (EC 1.1.1.-) (r_4176)
   NAD + 3-hydroxybenzyl alcohol <=> H+ + NADH + 3-hydroxybenzaldehyde  (cytosol)
   Genes: unknown gene
   Note: added after new annotation (PR #142)

3. Putative aryl-alcohol dehydrogenase AAD3 (EC 1.1.1.-) (r_4177)
   NAD + 3-methylbenzyl alcohol <=> H+ + NADH + 3-methylbenzaldehyde  (cytosol)
   Genes: unknown gene
   Note: added after new annotation (PR #142)

4. Putative aryl-alcohol dehydrogenase AAD3 (EC 1.1.1.-) (r_4178)
   NAD + 4-isopropylbenzyl alcohol <=> H+ + NADH + p-cumic aldehyde  (cytosol)
   Genes: unknown gene
   Note: added after new annotation (PR #142)

5. Putative aryl-alcohol dehydrogenase AAD3 (EC 1.1.1.-) (r_4179)
   NAD + 4-methylbenzyl alcohol <=> H+ + NADH + 4-methylbenzaldehyde  (cytosol)
   Genes: unknown gene
   Note: added after new annotation (PR #142)

6. Benzyl alcohol:NAD+ oxidoreductase (r_4180), EC 1.1.1.-
   NAD + benzyl alcohol <=> H+ + NADH + benzaldehyde  (cytosol)
   Genes: unknown gene
   Note: added after new annotation (PR #142)